One subsystem of AGORA2 Streptococcus sanguinis SK330, a genome-scale metabolic model of Streptococcus sanguinis SK330, version 2.01: 4 reactions and 6 genes.

reaction | equation | compartment | EC | gene rule | PMID
Adenine Phosphoribosyltransferase | Adenine + 5-Phospho-alpha-D-ribose 1-diphosphate => AMP + Diphosphate | cytosol | 2.4.2.7, 2.4.2.8 | WP_002914899.1 or HMPREF9386_RS09585 | -
Guanine Phosphoribosyltransferase | Guanine + 5-Phospho-alpha-D-ribose 1-diphosphate => GMP + Diphosphate | cytosol | 2.4.2.22, 2.4.2.7, 2.4.2.8 | HMPREF9386_RS03860 | -
Hypoxanthine Phosphoribosyltransferase (Hypoxanthine) | Hypoxanthine + 5-Phospho-alpha-D-ribose 1-diphosphate => IMP + Diphosphate | cytosol | 2.4.2.8 | HMPREF9386_RS03860 | -
uracil phosphoribosyltransferase | 5-Phospho-alpha-D-ribose 1-diphosphate + uracil => Diphosphate + UMP | cytosol | 2.4.2.9 | (WP_032905340.1 or HMPREF9386_RS10980 or HMPREF9386_RS09250) and HMPREF9386_RS09250 | -

Subsystem: Nucleotide salvage pathway